A KEGG organism pathway
Organism: Brucella canis SVA13 (Prokaryotes > Bacteria > Alphaproteobacteria > Brucella)
The steps and any description are KEGG's general ones. This genome's genes are matched to them by orthology.

Reaction sequence 1 (genes listed for only part of it)
(1) Tetrahydrofolate <=> 5,10-Methylenetetrahydrofolate. 5,10-Methylenetetrahydrofolate + Glycine + H2O <=> Tetrahydrofolate + L-Serine (R00945, EC 2.1.2.1). Catalysed by glycine hydroxymethyltransferase: glyA (DA85_03630).
(2) 5,10-Methylenetetrahydrofolate <=> 5,10-Methenyltetrahydrofolate. 5,10-Methylenetetrahydrofolate + NADP+ <=> 5,10-Methenyltetrahydrofolate + NADPH (R01220, EC 1.5.1.5). Catalysed by methylenetetrahydrofolate dehydrogenase (NADP+) / methenyltetrahydrofolate cyclohydrolase: DA85_14200.
(3) 5,10-Methenyltetrahydrofolate <=> 10-Formyltetrahydrofolate. 5,10-Methenyltetrahydrofolate + H2O <=> 10-Formyltetrahydrofolate + H+ (R01655, EC 3.5.4.9). Catalysed by methylenetetrahydrofolate dehydrogenase (NADP+) / methenyltetrahydrofolate cyclohydrolase: DA85_14200.
(4) 10-Formyltetrahydrofolate <=> Tetrahydrofolate. Reaction R00943. No gene is listed for this step.

Further reactions
- 5-Methyltetrahydrofolate <=> Tetrahydrofolate. 5-Methyltetrahydrofolate + L-Homocysteine <=> Tetrahydrofolate + L-Methionine (R00946, EC 2.1.1.13). Catalysed by 5-methyltetrahydrofolate--homocysteine methyltransferase: DA85_00915.
- Tetrahydrofolate <=> 5,10-Methylenetetrahydrofolate. [Protein]-S8-aminomethyldihydrolipoyllysine + Tetrahydrofolate <=> Dihydrolipoylprotein + 5,10-Methylenetetrahydrofolate + Ammonia (R04125, EC 2.1.2.10). Catalysed by glycine cleavage system T protein (aminomethyltransferase): DA85_13945.
- 5,10-Methylenetetrahydrofolate <=> Dihydrofolate. dUMP + 5,10-Methylenetetrahydrofolate <=> Dihydrofolate + dTMP (R02101, EC 2.1.1.45). Catalysed by thymidylate synthase: DA85_06705.
- Dihydrofolate <=> Tetrahydrofolate. Tetrahydrofolate + NAD+ <=> Dihydrofolate + NADH + H+ (R00936, EC 1.5.1.3). Catalysed by dihydrofolate reductase: DA85_06700.
- Dihydrofolate <=> Tetrahydrofolate. Tetrahydrofolate + NADP+ <=> Dihydrofolate + NADPH + H+ (R00939, EC 1.5.1.3). Catalysed by dihydrofolate reductase: DA85_06700.
- 5,10-Methylenetetrahydrofolate => 5-Methyltetrahydrofolate. 5-Methyltetrahydrofolate + NAD+ <=> 5,10-Methylenetetrahydrofolate + NADH + H+ (R07168, EC 1.5.1.54). Catalysed by methylenetetrahydrofolate reductase (NADH): DA85_06940.
- 5,10-Methenyltetrahydrofolate => Folinic acid. Folinic acid <=> 5,10-Methenyltetrahydrofolate + H2O (R02300, EC 2.1.2.10). Catalysed by glycine cleavage system T protein (aminomethyltransferase): DA85_13945.
- Folinic acid => 5,10-Methenyltetrahydrofolate. ATP + Folinic acid + H+ <=> ADP + Orthophosphate + 5,10-Methenyltetrahydrofolate (R02301, EC 6.3.3.2). Catalysed by 5-formyltetrahydrofolate cyclo-ligase: DA85_08295.
- 5,10-Methenyltetrahydrofolate => Tetrahydrofolate. 5'-Phosphoribosylglycinamide + 5,10-Methenyltetrahydrofolate + H2O <=> 5'-Phosphoribosyl-N-formylglycinamide + Tetrahydrofolate (R04326, EC 2.1.2.2). Catalysed by phosphoribosylglycinamide formyltransferase 1: DA85_03365.
- 10-Formyltetrahydrofolate => Tetrahydrofolate. 10-Formyltetrahydrofolate + H2O <=> Formate + Tetrahydrofolate (R00944, EC 3.5.1.10). Catalysed by formyltetrahydrofolate deformylase: purU (DA85_14825).
- 10-Formyltetrahydrofolate => Tetrahydrofolate. L-Methionyl-tRNA + 10-Formyltetrahydrofolate <=> Tetrahydrofolate + N-Formylmethionyl-tRNA (R03940, EC 2.1.2.9). Catalysed by methionyl-tRNA formyltransferase: DA85_15440.
- 10-Formyltetrahydrofolate <=> Tetrahydrofolate. 10-Formyltetrahydrofolate + 5'-Phosphoribosylglycinamide <=> Tetrahydrofolate + 5'-Phosphoribosyl-N-formylglycinamide (R04325, EC 2.1.2.2). Catalysed by phosphoribosylglycinamide formyltransferase 1: DA85_03365.
- 10-Formyltetrahydrofolate <=> Tetrahydrofolate. 10-Formyltetrahydrofolate + 1-(5'-Phosphoribosyl)-5-amino-4-imidazolecarboxamide <=> Tetrahydrofolate + 1-(5'-Phosphoribosyl)-5-formamido-4-imidazolecarboxamide (R04560, EC 2.1.2.3). Catalysed by phosphoribosylaminoimidazolecarboxamide formyltransferase / IMP cyclohydrolase: purH (DA85_08710).
- Folate => Tetrahydrofolate. Tetrahydrofolate + 2 NAD+ <=> Folate + 2 NADH + 2 H+ (R00937, EC 1.5.1.3). Catalysed by dihydrofolate reductase: DA85_06700.
- Folate => Tetrahydrofolate. Tetrahydrofolate + 2 NADP+ <=> Folate + 2 NADPH + 2 H+ (R00940, EC 1.5.1.3). Catalysed by dihydrofolate reductase: DA85_06700.
- Folate <=> Dihydrofolate. Dihydrofolate + NAD+ <=> Folate + NADH + H+ (R02235, EC 1.5.1.3). Catalysed by dihydrofolate reductase: DA85_06700.
- Folate <=> Dihydrofolate. Dihydrofolate + NADP+ <=> Folate + NADPH + H+ (R02236, EC 1.5.1.3). Catalysed by dihydrofolate reductase: DA85_06700.

Name of this pathway: One carbon pool by folate - Brucella canis SVA13
KEGG pathway bcas00670
Class: Metabolism > Metabolism of cofactors and vitamins

Modules complete in this genome
- Tetrahydrofolate biosynthesis, GTP => THF (M00126)
- Betaine biosynthesis, choline => betaine (M00555)
- Glycine cleavage system (M00621)
